A KEGG organism pathway
Organism: Bacillus velezensis FZB42 (Prokaryotes > Bacteria > Bacilli > Bacillus)
Genes are placed on KEGG's reference pathway by orthology. The organism may not use every step.

Reaction sequence 1
(1) 5-Phospho-alpha-D-ribose 1-diphosphate <=> 1-(5-Phospho-D-ribosyl)-ATP. 1-(5-Phospho-D-ribosyl)-ATP + Diphosphate <=> ATP + 5-Phospho-alpha-D-ribose 1-diphosphate (R01071, EC 2.4.2.17). Catalysed by ATP phosphoribosyltransferase: RBAM_032130; ATP phosphoribosyltransferase regulatory subunit: RBAM_032140.
(2) 1-(5-Phospho-D-ribosyl)-ATP => Phosphoribosyl-AMP. 1-(5-Phospho-D-ribosyl)-ATP + H2O <=> Phosphoribosyl-AMP + Diphosphate (R04035, EC 3.6.1.31). Catalysed by phosphoribosyl-AMP cyclohydrolase / phosphoribosyl-ATP pyrophosphohydrolase: RBAM_032070.
(3) Phosphoribosyl-AMP => 5-(5-Phospho-D-ribosylaminoformimino)-1-(5-phosphoribosyl)-imidazole-4-carboxamide. Phosphoribosyl-AMP + H2O <=> 5-(5-Phospho-D-ribosylaminoformimino)-1-(5-phosphoribosyl)-imidazole-4-carboxamide (R04037, EC 3.5.4.19). Catalysed by phosphoribosyl-AMP cyclohydrolase / phosphoribosyl-ATP pyrophosphohydrolase: RBAM_032070.
(4) 5-(5-Phospho-D-ribosylaminoformimino)-1-(5-phosphoribosyl)-imidazole-4-carboxamide <=> N-(5'-Phospho-D-1'-ribulosylformimino)-5-amino-1-(5''-phospho-D-ribosyl)-4-imidazolecarboxamide (R04640, EC 5.3.1.16). Catalysed by phosphoribosylformimino-5-aminoimidazole carboxamide ribotide isomerase: RBAM_032090.
(5) N-(5'-Phospho-D-1'-ribulosylformimino)-5-amino-1-(5''-phospho-D-ribosyl)-4-imidazolecarboxamide => D-erythro-1-(Imidazol-4-yl)glycerol 3-phosphate. N-(5'-Phospho-D-1'-ribulosylformimino)-5-amino-1-(5''-phospho-D-ribosyl)-4-imidazolecarboxamide + L-Glutamine <=> D-erythro-1-(Imidazol-4-yl)glycerol 3-phosphate + 1-(5'-Phosphoribosyl)-5-amino-4-imidazolecarboxamide + L-Glutamate (R04558, EC 4.3.2.10). Catalysed by imidazole glycerol-phosphate synthase subunit HisF: hisF (RBAM_032080); imidazole glycerol-phosphate synthase subunit HisH: hisH (RBAM_032100).
(6) D-erythro-1-(Imidazol-4-yl)glycerol 3-phosphate => 3-(Imidazol-4-yl)-2-oxopropyl phosphate. D-erythro-1-(Imidazol-4-yl)glycerol 3-phosphate <=> 3-(Imidazol-4-yl)-2-oxopropyl phosphate + H2O (R03457, EC 4.2.1.19). Catalysed by imidazoleglycerol-phosphate dehydratase: hisB (RBAM_032110).
(7) 3-(Imidazol-4-yl)-2-oxopropyl phosphate <=> L-Histidinol phosphate. L-Histidinol phosphate + 2-Oxoglutarate <=> 3-(Imidazol-4-yl)-2-oxopropyl phosphate + L-Glutamate (R03243, EC 2.6.1.9). Catalysed by histidinol-phosphate aminotransferase: RBAM_020780.
(8) L-Histidinol phosphate => L-Histidinol. L-Histidinol phosphate + H2O <=> L-Histidinol + Orthophosphate (R03013, EC 3.1.3.15). Catalysed by histidinol-phosphatase (PHP family): hisJ (RBAM_026550).
(9) L-Histidinol => L-Histidinal. L-Histidinol + NAD+ <=> L-Histidinal + NADH + H+ (R03012, EC 1.1.1.23). Catalysed by histidinol dehydrogenase: hisD (RBAM_032120).
(10) L-Histidinal => L-Histidine. L-Histidinal + H2O + NAD+ <=> L-Histidine + NADH + H+ (R01163, EC 1.1.1.23). Catalysed by histidinol dehydrogenase: hisD.

Reaction sequence 2 (genes listed for only part of it)
(1) L-Histidine => Urocanate. L-Histidine <=> Urocanate + Ammonia (R01168, EC 4.3.1.3). Catalysed by histidine ammonia-lyase: hutH (RBAM_036410).
(2) Urocanate => 4-Imidazolone-5-propanoate. 4-Imidazolone-5-propanoate <=> Urocanate + H2O (R02914, EC 4.2.1.49). Catalysed by urocanate hydratase: hutU (RBAM_036420).
(3) 4-Imidazolone-5-propanoate => N-Formimino-L-glutamate. 4-Imidazolone-5-propanoate + H2O <=> N-Formimino-L-glutamate (R02288, EC 3.5.2.7). Catalysed by imidazolonepropionase: RBAM_036430.
(4) N-Formimino-L-glutamate => N-Formyl-L-glutamate. Reaction R02286. No gene is listed for this step.
(5) N-Formyl-L-glutamate => L-Glutamate. Reaction R00525. No gene is listed for this step.
Alternative to steps 4-5: N-Formimino-L-glutamate => L-Glutamate. N-Formimino-L-glutamate + H2O <=> L-Glutamate + Formamide (R02285, EC 3.5.3.8). Catalysed by formiminoglutamase: RBAM_036440.

Further reactions
Imidazole-4-acetaldehyde => Imidazole-4-acetate. Imidazole-4-acetaldehyde + NAD+ + H2O <=> Imidazole-4-acetate + NADH + H+ (R04065, EC 1.2.1.3). Catalysed by aldehyde dehydrogenase (NAD+): RBAM_019060, RBAM_026600, RBAM_036890.

Name of this pathway: Histidine metabolism - Bacillus velezensis FZB42
KEGG pathway bay00340
Class: Metabolism > Amino acid metabolism

Modules complete in this genome
Histidine biosynthesis, PRPP => histidine (M00026)
Histidine degradation, histidine => N-formiminoglutamate => glutamate (M00045)
